Path2Models BMID000000142499: genome-scale metabolic model of Candidatus Kinetoplastibacterium galatii TCC219
Generated automatically from KEGG and MetaCyc with the SuBliMinaL Toolbox for the Path2Models project (PMID 24180668). The file also holds 559 placeholder transport steps without genes, one for each metabolite, which are not listed.

The model has 488 reactions, 1062 metabolites and 267 genes. Metabolites by compartment: intracellular 516, extracellular 513, biomass 33.
The model assigns no subsystems; reactions are grouped by the KEGG pathway of their KEGG reaction, so a group may be only a fragment of its pathway. Arrows are two-way because the pipeline did not curate directions.

Subsystems (reactions, genes):
- Purine metabolism: 56, 37
- Fatty acid biosynthesis: 42, 10
- Pyrimidine metabolism: 39, 33
- Phenylalanine, tyrosine and tryptophan biosynthesis: 31, 19
- Pyruvate metabolism: 23, 19
- Aminoacyl-tRNA biosynthesis: 23, 25
- Glycolysis / Gluconeogenesis: 22, 20
- Ubiquinone and other terpenoid-quinone biosynthesis: 19, 11
- One carbon pool by folate: 18, 7
- Valine, leucine and isoleucine biosynthesis: 17, 10
- Folate biosynthesis: 17, 8
- Pantothenate and CoA biosynthesis: 16, 11
- Carbon fixation in photosynthetic organisms: 15, 10
- Citrate cycle (TCA cycle): 15, 11
- Terpenoid backbone biosynthesis: 14, 10
- Methane metabolism: 13, 13
- Glycine, serine and threonine metabolism: 13, 12
- Lysine biosynthesis: 13, 12
- Lipopolysaccharide biosynthesis: 12, 11
- Porphyrin and chlorophyll metabolism: 12, 10
- Carbon fixation pathways in prokaryotes: 11, 18
- Peptidoglycan biosynthesis: 11, 8
- Biotin metabolism: 11, 6
- Pentose phosphate pathway: 10, 7
- Reactions with no subsystem: 10, 16
- Histidine metabolism: 9, 11
- Riboflavin metabolism: 9, 5
- Nicotinate and nicotinamide metabolism: 9, 5
- Amino sugar and nucleotide sugar metabolism: 8, 5
- Cysteine and methionine metabolism: 8, 6
- Vitamin B6 metabolism: 8, 4
- Arginine and proline metabolism: 7, 6
- Glycerophospholipid metabolism: 7, 7
- Fructose and mannose metabolism: 6, 3
- Propanoate metabolism: 6, 8
- Biosynthesis of unsaturated fatty acids: 6, 5
- Alanine, aspartate and glutamate metabolism: 6, 7
- C5-Branched dibasic acid metabolism: 5, 7
- Inositol phosphate metabolism: 4, 3
- Valine, leucine and isoleucine degradation: 4, 6
- Phenylalanine metabolism: 4, 3
- Glutathione metabolism: 4, 4
- Glyoxylate and dicarboxylate metabolism: 3, 2
- Butanoate metabolism: 3, 6
- Lysine degradation: 3, 3
- Tyrosine metabolism: 3, 3
- Selenocompound metabolism: 3, 2
- Carotenoid biosynthesis: 3, 1
- Novobiocin biosynthesis: 2, 4
- Isoquinoline alkaloid biosynthesis: 2, 3
- Tropane, piperidine and pyridine alkaloid biosynthesis: 2, 3
- D-Glutamine and D-glutamate metabolism: 2, 2
- Glycerolipid metabolism: 2, 3
- Thiamine metabolism: 2, 2
- Lipoic acid metabolism: 2, 1
- Pentose and glucuronate interconversions: 1, 1
- Cyanoamino acid metabolism: 1, 1
- Benzoxazinoid biosynthesis: 1, 1
- D-Alanine metabolism: 1, 1
- Streptomycin biosynthesis: 1, 2
- Tetracycline biosynthesis: 1, 4
- Aflatoxin biosynthesis: 1, 4
- beta-Alanine metabolism: 1, 1
- Nitrogen metabolism: 1, 1
- Fatty acid elongation: 1, 1
- Zeatin biosynthesis: 1, 1
- Biosynthesis of ansamycins: 1, 1

Biomass reaction BIOMASS_REACTION: glycine + L-tyrosine zwitterion + L-aspartate(1-) + L-lysinium(1+) + L-threonine zwitterion + L-isoleucine zwitterion + L-leucine zwitterion + L-valine zwitterion + L-argininium(1+) + L-asparagine zwitterion + glutamate(1-) + L-glutamine zwitterion + L-proline + L-histidine zwitterion + L-alanine zwitterion + L-serine + L-cysteine zwitterion + L-methionine zwitterion + L-phenylalanine + L-tryptophan zwitterion + AMP + GMP(3-) + CMP + UMP(2-) + dAMP + dGMP(2-) + dCMP(2-) + dTMP + glycogen + ATP => ADP + phosphate + biomass